# Nucleotide metabolism - Campylobacter jejuni subsp. jejuni YH001
KEGG pathway cjy01232
Organism: Campylobacter jejuni subsp. jejuni YH001 (Prokaryotes > Bacteria > Campylobacterota > Campylobacter)
Projected from a reference pathway through KEGG orthologs, so not all of it need apply to this organism.
Class: Pathway map

Deoxyribonucleotide biosynthesis, ADP/GDP/CDP/UDP => dATP/dGTP/dCTP/dUTP (module M00053, complete in this genome):
1) ADP => dADP. dADP + Thioredoxin disulfide + H2O <=> Thioredoxin + ADP (R02017, EC 1.17.4.1). Catalysed by ribonucleoside-diphosphate reductase alpha chain: nrdA (QZ67_00026); ribonucleoside-diphosphate reductase beta chain: nrdB (QZ67_00182).
2) dADP <=> dATP. ATP + dADP <=> ADP + dATP (R01137, EC 2.7.4.6). Catalysed by nucleoside-diphosphate kinase: ndk (QZ67_00333).
3) New starting compound: GDP => dGDP. dGDP + Thioredoxin disulfide + H2O <=> GDP + Thioredoxin (R02019, EC 1.17.4.1). Catalysed by ribonucleoside-diphosphate reductase alpha chain: nrdA; ribonucleoside-diphosphate reductase beta chain: nrdB.
4) dGDP <=> dGTP. ATP + dGDP <=> ADP + dGTP (R01857, EC 2.7.4.6). Catalysed by nucleoside-diphosphate kinase: ndk.
5) New starting compound: CDP => dCDP. dCDP + Thioredoxin disulfide + H2O <=> Thioredoxin + CDP (R02024, EC 1.17.4.1). Catalysed by ribonucleoside-diphosphate reductase alpha chain: nrdA; ribonucleoside-diphosphate reductase beta chain: nrdB.
6) dCDP <=> dCTP. ATP + dCDP <=> ADP + dCTP (R02326, EC 2.7.4.6). Catalysed by nucleoside-diphosphate kinase: ndk.
7) New starting compound: UDP <=> dUDP. dUDP + Thioredoxin disulfide + H2O <=> Thioredoxin + UDP (R02018, EC 1.17.4.1). Catalysed by ribonucleoside-diphosphate reductase alpha chain: nrdA; ribonucleoside-diphosphate reductase beta chain: nrdB.
8) dUDP <=> dUTP. ATP + dUDP <=> ADP + dUTP (R02331, EC 2.7.4.6). Catalysed by nucleoside-diphosphate kinase: ndk.

Guanine ribonucleotide biosynthesis, IMP => GDP,GTP (module M00050, complete in this genome):
1) IMP => Xanthosine 5'-phosphate. IMP + NAD+ + H2O <=> Xanthosine 5'-phosphate + NADH + H+ (R01130, EC 1.1.1.205). Catalysed by IMP dehydrogenase: guaB (QZ67_01131).
2) Xanthosine 5'-phosphate => GMP. ATP + Xanthosine 5'-phosphate + Ammonia <=> AMP + Diphosphate + GMP (R01230, EC 6.3.5.2). Catalysed by GMP synthase (glutamine-hydrolysing): guaA (QZ67_01325). Alternatively: ATP + Xanthosine 5'-phosphate + L-Glutamine + H2O <=> AMP + Diphosphate + GMP + L-Glutamate (R01231, EC 6.3.5.2). Catalysed by GMP synthase (glutamine-hydrolysing): guaA.
3) GMP <=> GDP. ATP + GMP <=> ADP + GDP (R00332, EC 2.7.4.8). Catalysed by guanylate kinase: gmk (QZ67_01252).
4) GDP <=> GTP. ATP + GDP <=> ADP + GTP (R00330, EC 2.7.4.6). Catalysed by nucleoside-diphosphate kinase: ndk.

Pyrimidine ribonucleotide biosynthesis, UMP => UDP/UTP,CDP/CTP (module M00052, complete in this genome):
1) UMP <=> UDP. ATP + UMP <=> ADP + UDP (R00158, EC 2.7.4.22). Catalysed by uridylate kinase: pyrH (QZ67_01353).
2) UDP <=> UTP. ATP + UDP <=> ADP + UTP (R00156, EC 2.7.4.6). Catalysed by nucleoside-diphosphate kinase: ndk.
3) UTP => CTP. ATP + UTP + Ammonia <=> ADP + Orthophosphate + CTP (R00571, EC 6.3.4.2). Catalysed by CTP synthase: pyrG (QZ67_00029). Alternatively: ATP + UTP + L-Glutamine + H2O <=> ADP + Orthophosphate + CTP + L-Glutamate (R00573, EC 6.3.4.2). Catalysed by CTP synthase: pyrG.
4) CTP <=> CDP. ATP + CDP <=> ADP + CTP (R00570, EC 2.7.4.6). Catalysed by nucleoside-diphosphate kinase: ndk.

Adenine ribonucleotide biosynthesis, IMP => ADP,ATP (module M00049, complete in this genome):
1) IMP => N6-(1,2-Dicarboxyethyl)-AMP. GTP + IMP + L-Aspartate <=> GDP + Orthophosphate + N6-(1,2-Dicarboxyethyl)-AMP (R01135, EC 6.3.4.4). Catalysed by adenylosuccinate synthase: purA (QZ67_01627).
2) N6-(1,2-Dicarboxyethyl)-AMP => AMP. N6-(1,2-Dicarboxyethyl)-AMP <=> Fumarate + AMP (R01083, EC 4.3.2.2). Catalysed by adenylosuccinate lyase: purB (QZ67_00024).
3) AMP <=> ADP. ATP + AMP <=> 2 ADP (R00127, EC 2.7.4.3). Catalysed by adenylate kinase: adk (QZ67_00655).
4) ADP <=> ATP. ATP + NDP <=> ADP + Nucleoside triphosphate (R00331, EC 2.7.4.6). Catalysed by nucleoside-diphosphate kinase: ndk.

Pyrimidine deoxyribonucleotide biosynthesis, UDP => dTTP (module M00938, partly present):
1) UDP <=> dUDP. Reaction R02018 (nrdA, nrdB), as in step 7 of module M00053.
2) dUDP <=> dUTP. Reaction R02331 (ndk), as in step 8 of module M00053.
3) dUTP => dUMP. Reaction R02100. No gene is listed for this step.
4) dUMP => dTMP. 5,10-Methylenetetrahydrofolate + dUMP + NADPH + H+ <=> Tetrahydrofolate + dTMP + NADP+ (R06613, EC 2.1.1.148). Catalysed by thymidylate synthase (FAD): thyX (QZ67_00028).
5) dTMP => dTDP. ATP + dTMP <=> ADP + dTDP (R02094, EC 2.7.4.9). Catalysed by dTMP kinase: tmk (QZ67_00832).
6) dTDP <=> dTTP. ATP + dTDP <=> ADP + dTTP (R02093, EC 2.7.4.6). Catalysed by nucleoside-diphosphate kinase: ndk.

Adenine ribonucleotide degradation, AMP => Urate (module M00958, partly present):
1) AMP => IMP. Reaction R00181. No gene is listed for this step.
2) IMP => Inosine. IMP + H2O <=> Inosine + Orthophosphate (R01126, EC 3.1.3.5). Catalysed by 5'/3'-nucleotidase: surE (QZ67_00293).
3) From the substrate of step 1: AMP => Adenosine. AMP + H2O <=> Adenosine + Orthophosphate (R00183, EC 3.1.3.5). Catalysed by 5'/3'-nucleotidase: surE.
4) Adenosine => Inosine. Adenosine + H2O <=> Inosine + Ammonia (R01560, EC 3.5.4.4). Catalysed by purine-nucleoside/S-methyl-5'-thioadenosine phosphorylase / adenosine deaminase: QZ67_01292.
5) Inosine <=> Hypoxanthine. Inosine + Orthophosphate <=> Hypoxanthine + alpha-D-Ribose 1-phosphate (R01863, EC 2.4.2.1). Catalysed by purine-nucleoside/S-methyl-5'-thioadenosine phosphorylase / adenosine deaminase: QZ67_01292.
6) Hypoxanthine => Xanthine. Reaction R01768 or R01769. No gene is listed for this step.
7) Xanthine => Urate. Reaction R02103 or R02107. No gene is listed for this step.

Guanine ribonucleotide degradation, GMP => Urate (module M00959, partly present):
1) GMP => Guanosine. GMP + H2O <=> Guanosine + Orthophosphate (R01227, EC 3.1.3.5). Catalysed by 5'/3'-nucleotidase: surE.
2) Guanosine <=> Guanine. Guanosine + Orthophosphate <=> Guanine + alpha-D-Ribose 1-phosphate (R02147, EC 2.4.2.1). Catalysed by purine-nucleoside/S-methyl-5'-thioadenosine phosphorylase / adenosine deaminase: QZ67_01292.
3) Guanine => Xanthine. Reaction R01676. No gene is listed for this step.
4) Xanthine => Urate. Reaction R02103 or R02107. No gene is listed for this step.

Further reactions:
  Adenine <=> AMP. AMP + Diphosphate <=> Adenine + 5-Phospho-alpha-D-ribose 1-diphosphate (R00190, EC 2.4.2.7). Catalysed by adenine phosphoribosyltransferase: apt (QZ67_00993).
  dGMP => Deoxyguanosine. dGMP + H2O <=> Deoxyguanosine + Orthophosphate (R01968, EC 3.1.3.5). Catalysed by 5'/3'-nucleotidase: surE.
  Guanine => GMP. GMP + Diphosphate <=> Guanine + 5-Phospho-alpha-D-ribose 1-diphosphate (R01229, EC 2.4.2.22). Catalysed by xanthine phosphoribosyltransferase: QZ67_01507.
  dGMP <=> dGDP. ATP + dGMP <=> ADP + dGDP (R02090, EC 2.7.4.8). Catalysed by guanylate kinase: gmk.
  Uracil => UMP. UMP + Diphosphate <=> Uracil + 5-Phospho-alpha-D-ribose 1-diphosphate (R00966, EC 2.4.2.9). Catalysed by uracil phosphoribosyltransferase: upp (QZ67_01421).
  UMP => Uridine. UMP + H2O <=> Uridine + Orthophosphate (R00963, EC 3.1.3.5). Catalysed by 5'/3'-nucleotidase: surE.
  CMP => Cytidine. CMP + H2O <=> Cytidine + Orthophosphate (R00511, EC 3.1.3.5). Catalysed by 5'/3'-nucleotidase: surE.
  dUMP => dUDP. ATP + dUMP <=> ADP + dUDP (R02098, EC 2.7.4.9). Catalysed by dTMP kinase: tmk.
  dUMP => Deoxyuridine. dUMP + H2O <=> Deoxyuridine + Orthophosphate (R02102, EC 3.1.3.5). Catalysed by 5'/3'-nucleotidase: surE.
  dCMP => Deoxycytidine. dCMP + H2O <=> Deoxycytidine + Orthophosphate (R01664, EC 3.1.3.5). Catalysed by 5'/3'-nucleotidase: surE.
  dCTP => dUTP. dCTP + H2O <=> dUTP + Ammonia (R02325, EC 3.5.4.13). Catalysed by dCTP deaminase: dcd (QZ67_01427).
  dTMP => Thymidine. dTMP + H2O <=> Thymidine + Orthophosphate (R01569, EC 3.1.3.5). Catalysed by 5'/3'-nucleotidase: surE.
  dTTP => dTMP. dTTP + H2O <=> dTMP + Diphosphate (R11323, EC 3.6.1.-). Catalysed by nucleoside triphosphate pyrophosphatase: maf (QZ67_00517).
  Adenosine <=> Adenine. Adenosine + Orthophosphate <=> Adenine + alpha-D-Ribose 1-phosphate (R01561, EC 2.4.2.1). Catalysed by purine-nucleoside/S-methyl-5'-thioadenosine phosphorylase / adenosine deaminase: QZ67_01292.
  Xanthine => Xanthosine 5'-phosphate. Xanthosine 5'-phosphate + Diphosphate <=> Xanthine + 5-Phospho-alpha-D-ribose 1-diphosphate (R02142, EC 2.4.2.22). Catalysed by xanthine phosphoribosyltransferase: QZ67_01507.
  Xanthosine 5'-phosphate => Xanthosine. Xanthosine 5'-phosphate + H2O <=> Xanthosine + Orthophosphate (R02719, EC 3.1.3.5). Catalysed by 5'/3'-nucleotidase: surE.
  UTP => UMP. UTP + H2O <=> UMP + Diphosphate (R00662, EC 3.6.1.-). Catalysed by nucleoside triphosphate pyrophosphatase: maf.
  CTP => CMP. CTP + H2O <=> CMP + Diphosphate (R00515, EC 3.6.1.-). Catalysed by nucleoside triphosphate pyrophosphatase: maf.
  XTP => Xanthosine 5'-phosphate. XTP + H2O <=> Xanthosine 5'-phosphate + Diphosphate (R02720, EC 3.6.1.66). Catalysed by XTP/dITP diphosphohydrolase: rdgB (QZ67_01511).
  dIDP <=> dITP. ATP + dIDP <=> ADP + dITP (R03530, EC 2.7.4.6). Catalysed by nucleoside-diphosphate kinase: ndk.
  dITP => 2'-Deoxyinosine 5'-phosphate. dITP + H2O <=> 2'-Deoxyinosine 5'-phosphate + Diphosphate (R03531, EC 3.6.1.66). Catalysed by XTP/dITP diphosphohydrolase: rdgB.
  2'-Deoxyinosine 5'-phosphate => Deoxyinosine. 2'-Deoxyinosine 5'-phosphate + H2O <=> Deoxyinosine + Orthophosphate (R12958, EC 3.1.3.5). Catalysed by 5'/3'-nucleotidase: surE.
  IDP <=> ITP. ATP + IDP <=> ADP + ITP (R00722, EC 2.7.4.6). Catalysed by nucleoside-diphosphate kinase: ndk.
  dAMP <=> dADP. ATP + dAMP <=> ADP + dADP (R01547, EC 2.7.4.3). Catalysed by adenylate kinase: adk.
  dAMP => Deoxyadenosine. dAMP + H2O <=> Deoxyadenosine + Orthophosphate (R02088, EC 3.1.3.5). Catalysed by 5'/3'-nucleotidase: surE.

Modules complete in this genome:
  Adenine ribonucleotide biosynthesis, IMP => ADP,ATP (M00049)
  Guanine ribonucleotide biosynthesis, IMP => GDP,GTP (M00050)
  Pyrimidine ribonucleotide biosynthesis, UMP => UDP/UTP,CDP/CTP (M00052)
  Deoxyribonucleotide biosynthesis, ADP/GDP/CDP/UDP => dATP/dGTP/dCTP/dUTP (M00053)
